A KEGG organism pathway
Organism: Beijerinckiaceae bacterium MG08 (Prokaryotes > Bacteria > Alphaproteobacteria > unclassified Beijerinckiaceae)
Genes are placed on KEGG's reference pathway by orthology. The organism may not use every step.
Only part of this genome's gene assignments is listed here.

[Reactions]
- (2R)-3-Sulfolactate <=> 3-Sulfopyruvate. (2R)-3-Sulfolactate + NAD+ <=> 3-Sulfopyruvate + NADH + H+ (R07136, EC 1.1.1.37). Catalysed by malate dehydrogenase: mdh (CU048_13060).

Name of this pathway: Sulfoquinovose metabolism - Beijerinckiaceae bacterium MG08
KEGG pathway bbai00566
